GCA_000297775.1 (dienerlab/2026_strain_course): palmitoleate biosynthesis II (plants and bacteria)
Organism: an organism or community that the file does not name
6 reactions and 2 genes.

- H2O + Dodecanoyl-ACP => H+ + ACP + ddca in the cytosol. Dodecanoyl-[acyl-carrier-protein] hydrolase (EC 3.1.2.21), encoded by JH815519_1_159 or JH815519_1_173.
- H2O + Decanoyl-ACP => H+ + ACP + Decanoate in the cytosol. fatty-acyl-ACP hydrolase (EC 3.1.2.14), no gene assigned.
- H2O + Myristoyl-ACP => H+ + ACP + Myristic acid in the cytosol. fatty-acyl-ACP hydrolase (EC 3.1.2.14), no gene assigned.
- H2O + Octanoyl-ACP => H+ + ACP + octanoate in the cytosol. fatty-acyl-ACP hydrolase (EC 3.1.2.14), no gene assigned.
- H2O + Octadecanoyl-ACP => H+ + ACP + ocdca in the cytosol. fatty-acyl-ACP hydrolase (EC 3.1.2.14), no gene assigned.
- H2O + Stearoyl-[acyl-carrier protein] => H+ + ACP + ocdca in the cytosol. RXN-9548 (EC 3.1.2.14), no gene assigned.

Genes: JH815519_1_159, JH815519_1_173